A KEGG organism pathway
Organism: Halomonas sp. BDJS001 (Prokaryotes > Bacteria > other Gammaproteobacteria > Halomonas)
The steps and any description are KEGG's general ones. This genome's genes are matched to them by orthology.

[Reactions]
* 3-Hydroxy-3-(4-methylpent-3-en-1-yl)glutaryl-CoA => 7-Methyl-3-oxo-6-octenoyl-CoA. 3-Hydroxy-3-(4-methylpent-3-en-1-yl)glutaryl-CoA <=> 7-Methyl-3-oxo-6-octenoyl-CoA + Acetate (R08090, EC 4.1.3.4). Catalysed by hydroxymethylglutaryl-CoA lyase: OM794_08925, OM794_18580, OM794_21015.
* 7-Methyl-3-oxo-6-octenoyl-CoA => 5-Methylhex-4-enoyl-CoA. 7-Methyl-3-oxo-6-octenoyl-CoA + CoA <=> 5-Methylhex-4-enoyl-CoA + Acetyl-CoA (R08091, EC 2.3.1.16). Catalysed by acetyl-CoA acyltransferase: fadA (OM794_13495).
* (2E)-5-Methylhexa-2,4-dienoyl-CoA => 3-Hydroxy-5-methylhex-4-enoyl-CoA. (2E)-5-Methylhexa-2,4-dienoyl-CoA + H2O <=> 3-Hydroxy-5-methylhex-4-enoyl-CoA (R08093, EC 4.2.1.17). Catalysed by 3-hydroxyacyl-CoA dehydrogenase / enoyl-CoA hydratase / 3-hydroxybutyryl-CoA epimerase / enoyl-CoA isomerase: fadB (OM794_13500).
* 3-Hydroxy-5-methylhex-4-enoyl-CoA => 5-Methyl-3-oxo-4-hexenoyl-CoA. 3-Hydroxy-5-methylhex-4-enoyl-CoA + NAD+ <=> 5-Methyl-3-oxo-4-hexenoyl-CoA + NADH + H+ (R08094, EC 1.1.1.35). Catalysed by 3-hydroxyacyl-CoA dehydrogenase / enoyl-CoA hydratase / 3-hydroxybutyryl-CoA epimerase / enoyl-CoA isomerase: fadB.
* 5-Methyl-3-oxo-4-hexenoyl-CoA => 3-Methylcrotonyl-CoA. 5-Methyl-3-oxo-4-hexenoyl-CoA + CoA <=> 3-Methylcrotonyl-CoA + Acetyl-CoA (R08095, EC 2.3.1.16). Catalysed by acetyl-CoA acyltransferase: fadA.
* cis-2-Methyl-5-isopropylhexa-2,5-dienoyl-CoA => 3-Hydroxy-2,6-dimethyl-5-methylene-heptanoyl-CoA. cis-2-Methyl-5-isopropylhexa-2,5-dienoyl-CoA + H2O <=> 3-Hydroxy-2,6-dimethyl-5-methylene-heptanoyl-CoA (R06411, EC 4.2.1.17). Catalysed by 3-hydroxyacyl-CoA dehydrogenase / enoyl-CoA hydratase / 3-hydroxybutyryl-CoA epimerase / enoyl-CoA isomerase: fadB.
* trans-2-Methyl-5-isopropylhexa-2,5-dienoyl-CoA => 3-Hydroxy-2,6-dimethyl-5-methylene-heptanoyl-CoA. trans-2-Methyl-5-isopropylhexa-2,5-dienoyl-CoA + H2O <=> 3-Hydroxy-2,6-dimethyl-5-methylene-heptanoyl-CoA (R06412, EC 4.2.1.17). Catalysed by 3-hydroxyacyl-CoA dehydrogenase / enoyl-CoA hydratase / 3-hydroxybutyryl-CoA epimerase / enoyl-CoA isomerase: fadB.

The pathway described above: Pinene, camphor and geraniol degradation - Halomonas sp. BDJS001
KEGG pathway habd00907
Class: Metabolism > Metabolism of terpenoids and polyketides
